AGORA2 Bacteroides vulgatus ERR2221276: genome-scale metabolic model of Bacteroides vulgatus ERR2221276 (version 2.01)
AGORA2 reconstructs the metabolism of human-associated microbes: drafts from KBase/ModelSEED refined with the DEMETER pipeline (Heinken et al. 2023, PMID 36658342).

The model has 1385 reactions, 1247 metabolites and 677 genes. Metabolites by compartment: cytosol 951, extracellular space 148, periplasm 148.

Subsystems (reactions, genes):
- Transport, periplasmatic: 270, 0
- Exchange/demand reaction: 157, 109
- Fatty acid synthesis: 110, 20
- Glycerophospholipid metabolism: 104, 13
- Nucleotide interconversion: 52, 25
- Cell wall biosynthesis: 39, 18
- Lipopolysaccharide biosynthesis: 30, 11
- Glycolysis/gluconeogenesis: 26, 29
- Folate metabolism: 25, 22
- Valine, leucine, and isoleucine metabolism: 23, 12
- Ubiquinone and other terpenoid-quinone biosynthesis: 23, 6
- Vitamin B12 metabolism: 23, 10
- Pyrimidine synthesis: 23, 18
- Starch and sucrose metabolism: 21, 19
- Arginine and proline metabolism: 20, 19
- Glycine, serine, alanine, and threonine metabolism: 20, 21
- Pentose phosphate pathway: 20, 18
- Peptide metabolism: 18, 6
- Aminosugar metabolism: 17, 34
- Citric acid cycle: 16, 14
- Fructose and mannose metabolism: 16, 21
- Methionine and cysteine metabolism: 15, 17
- NAD metabolism: 15, 12
- Histidine metabolism: 15, 15
- O-glycan degradation: 15, 0
- Pyruvate metabolism: 14, 16
- Vitamin B6 metabolism: 13, 8
- Pentose and glucuronate interconversions: 13, 17
- Purine synthesis: 12, 12
- Vitamin B2 metabolism: 12, 12
- Terpenoid backbone biosynthesis: 12, 9
- Phenylalanine metabolism: 12, 11
- CoA synthesis: 10, 10
- Alanine and aspartate metabolism: 10, 13
- Reactions with no subsystem: 10, 2
- Pyrimidine catabolism: 10, 8
- Purine catabolism: 9, 9
- Glutamate metabolism: 9, 14
- Urea cycle: 8, 4
- Thiamine metabolism: 8, 8
- Tryptophan metabolism: 8, 7
- Plant polysaccharide degradation: 8, 3
- Lysine metabolism: 7, 4
- Propanoate metabolism: 6, 14
- Glyoxylate and dicarboxylate metabolism: 6, 6
- Biotin metabolism: 5, 6
- Galactose metabolism: 5, 33
- Beta-alanine metabolism: 4, 2
- Nucleotide salvage pathway: 4, 3
- Cholesterol metabolism: 4, 3
- Heme synthesis: 4, 0
- Drug metabolism: 4, 0
- Inositol phosphate metabolism: 4, 2
- Unassigned: 4, 8
- Bile acid metabolism: 3, 0
- Fatty acid oxidation: 3, 6
- Glutathione metabolism: 3, 7
- Tyrosine metabolism: 3, 7
- Aminobenzoate degradation: 2, 4
- Butanoate metabolism: 2, 4
- Others: 2, 2
- Nucleotide sugar metabolism: 2, 6
- tRNA Charging: 2, 1
- Oxidative phosphorylation: 2, 0
- Sulfur metabolism: 2, 3
- ROS detoxification: 2, 6
- Phosphonate and phosphinate metabolism: 1, 1
- Transport, extracellular: 1, 0
- Benzoate degradation: 1, 1
- Methane metabolism: 1, 1
- Tetrahydrobiopterin metabolism: 1, 1
- Miscellaneous: 1, 1
- Aminophosphonate metabolism: 1, 1
- Lipoate metabolism: 1, 1
- Bile acid synthesis: 1, 0